One subsystem of SRR22360831_bin.3 (ParkinsonLab/Chicken_microbiome), a genome-scale metabolic model of an organism or community that the file does not name: 23 reactions and 2 genes.
The model file names no subsystems; reactions are grouped by the subsystem or pathway that their identifiers have in BiGG, VMH, KEGG or MetaCyc, so a group may be only a fragment of its pathway.

- H2O + NADP + 2,5-Dioxopentanoate ⇌ 2 H+ + NADPH + 2-Oxoglutarate in the cytosol. 2,5-dioxopentanoate:NADP+ 5-oxidoreductase (EC 1.2.1.3, 1.1.1.70), encoded by k141_103231_2168_744 or k141_8208_1783_623.
- H2O + NAD + Acetaldehyde → 2 H+ + NADH + Acetate in the cytosol. Acetaldehyde:NAD+ oxidoreductase (EC 1.2.1.3, 1.1.1.70), encoded by k141_103231_2168_744 or k141_8208_1783_623.
- 2 H+ + NADH + beta-Alanine ⇌ H2O + NAD + 3-Aminopropanal in the cytosol. 3-aminopropanal:NAD+ oxidoreductase (EC 1.2.1.3, 1.1.1.70), encoded by k141_103231_2168_744 or k141_8208_1783_623.
- H2O + NAD + D-Glyceraldehyde → 2 H+ + NADH + Glycerate in the cytosol. D-Glyceraldehyde:NAD+ oxidoreductase (EC 1.2.1.3, 1.1.1.70), encoded by k141_8208_1783_623.
- H2O + NADP + 4-Aminobutanal → 2 H+ + NADPH + GABA in the cytosol. 4-Aminobutyraldehyde:NAD+ oxidoreductase (EC 1.2.1.3, 1.1.1.70), encoded by k141_8208_1783_623.
- H2O + NAD + 4-Aminobutanal → 2 H+ + NADH + GABA in the cytosol. 4-aminobutanal:NAD+ 1-oxidoreductase (EC 1.2.1.3, 1.1.1.70), encoded by k141_103231_2168_744 or k141_8208_1783_623.
- H2O + NAD + Indoleacetaldehyde ⇌ 2 H+ + NADH + Indoleacetate in the cytosol. Indole-3-acetaldehyde:NAD+ oxidoreductase (EC 1.2.1.3, 1.1.1.70), encoded by k141_8208_1783_623.
- H2O + NAD + 2-Propyn-1-al ⇌ 2 H+ + NADH + Propynoate in the cytosol. 2-Propyn-1-al:NAD+ oxidoreductase (EC 1.2.1.3, 1.1.1.70), encoded by k141_8208_1783_623.
- 2 H2O + NAD + Glucurone → 3 H+ + NADH + D-Glucarate in the cytosol. D-Glucuronolactone:NAD+ oxidoreductase (EC 1.2.1.3, 1.1.1.70), encoded by k141_8208_1783_623.
- H2O + NAD + 4-Trimethylammoniobutanal ⇌ 2 H+ + NADH + gamma-butyrobetaine in the cytosol. 4-Trimethylammoniobutanal:NAD+ 1-oxidoreductase (EC 1.2.1.3, 1.1.1.70), encoded by k141_8208_1783_623.
- H2O + NAD + Protocatechuatealdehyde ⇌ 2 H+ + NADH + Homoprotocatechuate in the cytosol. 3,4-Dihydroxyphenylacetaldehyde:NAD+ oxidoreductase (EC 1.2.1.3, 1.1.1.70), encoded by k141_103231_2168_744 or k141_8208_1783_623.
- H2O + NAD + 3-Oxo-2-methylpropanoate ⇌ 2 H+ + NADH + Methylmalonate in the cytosol. (S)-Methylmalonate semialdehyde:NAD+ oxidoreductase (EC 1.2.1.3, 1.1.1.70), encoded by k141_8208_1783_623.
- H2O + NAD + Imidazole acetaldehyde ⇌ 2 H+ + NADH + 4-Imidazoleacetate in the cytosol. Imidazole acetaldehyde:NAD+ oxidoreductase (EC 1.2.1.3, 1.1.1.70), encoded by k141_8208_1783_623.
- H2O + NAD + 3alpha,7alpha-Dihydroxy-5beta-cholestan-26-al ⇌ 2 H+ + NADH + 3alpha,7alpha-Dihydroxy-5beta-cholestanate in the cytosol. 3alpha,7alpha-Dihydroxy-5beta-cholestan-26-al:NAD+ oxidoreductase (EC 1.2.1.3, 1.1.1.70), encoded by k141_8208_1783_623.
- H2O + NAD + 3,4-Dihydroxymandelaldehyde ⇌ 2 H+ + NADH + Dihydroxymandelic acid in the cytosol. 3,4-Dihydroxymandelaldehyde:NAD+ oxidoreductase (EC 1.2.1.3, 1.1.1.70), encoded by k141_103231_2168_744 or k141_8208_1783_623.
- H2O + NAD + 3-Methoxy-4-hydroxyphenylglycolaldehyde ⇌ 2 H+ + NADH + Vanillylmandelic acid in the cytosol. 3-Methoxy-4-hydroxyphenylglycolaldehyde:NAD+ oxidoreductase (EC 1.2.1.3, 1.1.1.70), encoded by k141_103231_2168_744 or k141_8208_1783_623.
- H2O + NAD + 5-Hydroxyindoleacetaldehyde ⇌ 2 H+ + NADH + 5-Hydroxyindoleacetate in the cytosol. 5-Hydroxyindoleacetaldehyde:NAD+ oxidoreductase (EC 1.2.1.3, 1.1.1.70), encoded by k141_8208_1783_623.
- H2O + NAD + N4-Acetylaminobutanal ⇌ 2 H+ + NADH + 4-Acetamidobutanoate in the cytosol. N4-Acetylaminobutanal:NAD+ oxidoreductase (EC 1.2.1.3, 1.1.1.70), encoded by k141_8208_1783_623.
- H2O + NAD + 2-Chloroethanal ⇌ 2 H+ + NADH + Chloroacetic acid in the cytosol. Chloroacetaldehyde:NAD+ oxidoreductase (EC 1.2.1.3, 1.1.1.70), encoded by k141_8208_1783_623.
- H2O + NAD + Perillaldehyde ⇌ 2 H+ + NADH + Perillic acid in the cytosol. Aldehyde:NAD+ oxidoreductase (EC 1.2.1.3, 1.1.1.70), encoded by k141_8208_1783_623.
- H2O + NAD + octanal ⇌ 2 H+ + NADH + octanoate in the cytosol. 1-octanal dehydrogenase (NAD+) (EC 1.2.1.3, 1.1.1.70), encoded by k141_8208_1783_623.
- H2O + NAD + 1-Octanal ⇌ 2 H+ + NADH + octanoate in the cytosol. fatty aldehyde dehydrogenase (EC 1.2.1.3, 1.1.1.70), encoded by k141_8208_1783_623.
- H2O + NAD + 3-Butyn-1-al ⇌ 2 H+ + NADH + 3-Butynoate in the cytosol. 3-Butyn-1-al:NAD+ oxidoreductase (EC 1.2.1.3, 1.1.1.70), encoded by k141_8208_1783_623.

Genes: k141_103231_2168_744, k141_8208_1783_623

Subsystem: hypotaurine degradation